One subsystem of Path2Models BMID000000141831, a genome-scale metabolic model of Saccharophagus degradans (strain 2-40 / ATCC 43961 / DSM 17024): 12 reactions and 8 genes.
The model assigns no subsystems; reactions are grouped by the KEGG pathway of their KEGG reaction, so a group may be only a fragment of its pathway. Arrows are two-way because the pipeline did not curate directions.

1. (S)-3-Hydroxybutanoyl-CoA hydro-lyase, EC 4.2.1.-, 4.2.1.116, 4.2.1.17, 4.2.1.55
   H2O + crotonoyl-CoA(4-) <-> (S)-3-hydroxybutanoyl-CoA(4-)  (intracellular)
   Genes: fadB

2. (S)-3-Hydroxybutanoyl-CoA:NAD+ oxidoreductase, EC 1.1.1.157, 1.1.1.211, 1.1.1.35
   H(+) + NADH(2-) + acetoacetyl-CoA(4-) <-> (S)-3-hydroxybutanoyl-CoA(4-) + NAD(+)  (intracellular)
   Genes: fadB

3. 2-oxoadipate dehydrogenase complex, EC 1.2.1.52, 1.2.4.2, 1.8.1.4, 2.3.1.61
   CoA + 2-oxoadipate(2-) + NAD(+) <-> NADH(2-) + CO(2) + glutaryl-CoA(5-)  (intracellular)
   Genes: SDE_RS11050

4. L-tryptophan:oxygen 2-oxidoreductase (decarboxylating), EC 1.13.12.3
   dioxygen + L-tryptophan zwitterion <-> CO(2) + H2O + indole-3-acetamide  (intracellular)

5. Indole-3-acetamide amidohydrolase, EC 3.5.1.4
   H2O + indole-3-acetamide <-> NH4(+) + indole-3-acetate  (intracellular)
   Genes: MetaCyc_GI2M_1143_MONOMER

6. Tryptamine:oxygen oxidoreductase(deaminating), EC 1.4.3.21, 1.4.3.22, 1.4.3.4
   H(+) + H2O + dioxygen + tryptaminium <-> H(+) + NH4(+) + hydrogen peroxide + indole-3-acetaldehyde  (intracellular)
   Genes: MetaCyc_GI2M_2506_MONOMER

7. 5-Hydroxytryptamine:oxygen oxidoreductase(deaminating)(flavin-containing), EC 1.4.3.21, 1.4.3.22, 1.4.3.4
   H(+) + H2O + serotonin + dioxygen <-> H(+) + (5-hydroxyindol-3-yl)acetaldehyde + NH4(+) + hydrogen peroxide  (intracellular)
   Genes: MetaCyc_GI2M_2506_MONOMER

8. Indole-3-acetamide hydro-lyase, EC 4.2.1.84
   indole-3-acetamide <-> indole-3-acetonitrile + H2O  (intracellular)

9. Acetyl-CoA:acetyl-CoA C-acetyltransferase, EC 2.3.1.16, 2.3.1.9
   CoA + acetoacetyl-CoA(4-) <-> 2 acetyl-CoA(4-)  (intracellular)
   Genes: SDE_RS16495

10. R02670, EC 1.11.1.21, 1.11.1.6
   2 H(+) + 2 hydrogen peroxide + 2 superoxide + Cinnavalininate <-> 2 3-hydroxyanthranilate + 4 dioxygen  (intracellular)
   Genes: SDE_RS04385 or katG

11. R04293
   H2O + quinolinate(2-) <-> cis,cis-2-amino-3-(3-oxoprop-1-enyl)but-2-enedioate  (intracellular)

12. L-Tryptophan:2-oxoglutarate aminotransferase, EC 2.6.1.27
   2-oxoglutarate + L-tryptophan zwitterion <-> 3-(indol-3-yl)pyruvate + L-glutamate  (intracellular)
   Genes: MetaCyc_GI2M_1250_MONOMER

Genes: fadB, SDE_RS16495, SDE_RS04385, katG, SDE_RS11050, MetaCyc_GI2M_2506_MONOMER, MetaCyc_GI2M_1250_MONOMER, MetaCyc_GI2M_1143_MONOMER

Subsystem: Tryptophan metabolism